Thiamine metabolism in [Clostridium] methylpentosum DSM 5476
Subsystem of . (ModelSEED/MicrobiomeNotebooks), a genome-scale metabolic model of [Clostridium] methylpentosum DSM 5476. It holds 7 reactions and 6 genes.
The model file names no subsystems; reactions are grouped by the subsystem or pathway that their identifiers have in BiGG, VMH, KEGG or MetaCyc, so a group may be only a fragment of its pathway.

- ATP + Toxopyrimidine → ADP + H+ + 4-Amino-5-phosphomethyl-2-methylpyrimidine in the cytosol. ATP:4-amino-5-hydroxymethyl-2-methylpyrimidine 5-phosphotransferase (EC 2.7.1.49), encoded by PCLDCI_05580.
- ATP + H+ + 4-Amino-5-phosphomethyl-2-methylpyrimidine → ADP + 4-Amino-2-methyl-5-diphosphomethylpyrimidine in the cytosol. ATP:4-amino-2-methyl-5-phosphomethylpyrimidine phosphotransferase (EC 2.7.4.7), encoded by PCLDCI_05580 or PCLDCI_05580.
- 4-Methyl-5--2-phosphoethyl-thiazole + 4-Amino-2-methyl-5-diphosphomethylpyrimidine → PPi + Thiamine phosphate in the cytosol. 2-methyl-4-amino-5-hydroxymethylpyrimidine-diphosphate:4-methyl-5-(2-phosphoethyl)-thiazole 2-methyl-4-aminopyridine-5-methenyltransferase (EC 2.5.1.3), encoded by PCLDCI_05575 or PCLDCI_05590.
- 2 H+ + 4-Amino-2-methyl-5-diphosphomethylpyrimidine + 2-(2-Carboxy-4-methylthiazol-5-yl)ethyl phosphate → CO2 + PPi + Thiamine phosphate in the cytosol. thiamine-phosphate diphosphorylase (EC 2.5.1.3), encoded by PCLDCI_05575 or PCLDCI_05590.
- ATP + Thiamin → AMP + TPP + H+ in the cytosol. ATP:thiamine diphosphotransferase (EC 2.7.6.2), encoded by PCLDCI_04615 or PCLDCI_04615.
- Pyruvate + H+ + Glyceraldehyde3-phosphate → CO2 + 1-deoxy-D-xylulose5-phosphate in the cytosol. 1-Deoxy-D-xylulose-5-phosphate pyruvate-lyase (carboxylating) (EC 2.2.1.7), encoded by PCLDCI_02270.
- S-Adenosyl-L-methionine + AIR → Formate + L-Methionine + H+ + CO + 4-Amino-5-phosphomethyl-2-methylpyrimidine + 5'-Deoxyadenosine in the cytosol. thiC (gene name) (EC 4.1.99.17), encoded by PCLDCI_05595.

Genes: PCLDCI_05575, PCLDCI_05590, PCLDCI_05580, PCLDCI_04615, PCLDCI_02270, PCLDCI_05595